One subsystem of 2702.503 (emmamglass/bacterialvaginosis_interactions), a genome-scale metabolic model of Gardnerella vaginalis: 5 reactions and 3 genes.
The model file names no subsystems; reactions are grouped by the subsystem or pathway that their identifiers have in BiGG, VMH, KEGG or MetaCyc, so a group may be only a fragment of its pathway.
The model names genes by KEGG entries, such as gvg:HMPREF0421_20441. These are probably homologs, not this organism's own genes.

reaction | equation | compartment | EC | gene rule | PMID
6-Methylthiopurine 5'-Monophosphate Ribonucleotide:Diphosphate Phospho-D-Ribosyltransferase | 6-Methylmercaptopurine + PRPP <-> 6-Methylthioinosine-5'-monophosphate + PPi + H+ | cytosol | 2.4.2.8 | gvg:HMPREF0421_20441 | -
6-Thioinosine 5'-Monophosphate:Diphosphate Phospho-D-Ribosyltransferase | Mercaptopurine + PRPP <-> 6-Thioinosine 5'-monophosphate + PPi + H+ | cytosol | 2.4.2.8 | gvg:HMPREF0421_20441 | -
6-thioinosine 5'-monophosphate:NAD+ oxidoreductase | 6-Thioinosine 5'-monophosphate + H2O + NAD <-> 6-Thioxanthine 5'-monophosphate + NADH + H+ | cytosol | 1.1.1.205 | gvh:HMPREF9231_0768 | -
6-Thioguanosine Monophosphate:Diphosphate Phospho-D-Ribosyltransferase | Thioguanine + PRPP <-> 6-Thioguanosine monophosphate + PPi + H+ | cytosol | 2.4.2.8 | gvg:HMPREF0421_20441 | -
5-fluorouridine:phosphate alpha-D-ribosyltransferase | 5-FU + Ribose 1-phosphate -> 5-Fluorouridine + Phosphate | cytosol | 2.4.2.3 | psyt:DSAG12_03462 | -

Genes: gvh:HMPREF9231_0768, gvg:HMPREF0421_20441, psyt:DSAG12_03462

Subsystem: Drug metabolism - other enzymes